One subsystem of AGORA2 Peptoniphilus coxii DNF00729, a genome-scale metabolic model of Peptoniphilus coxii DNF00729, version 2.01: 4 reactions and 5 genes.
Reactions are grouped by the subsystem they have in other AGORA2 strains.

1. Adenine Phosphoribosyltransferase, EC 2.4.2.7, 2.4.2.8
   Adenine + 5-Phospho-alpha-D-ribose 1-diphosphate -> AMP + Diphosphate  (cytoplasm)
   Genes: HMPREF1863_RS01645
   Rhea 16612; KEGG R00190; MetaNetX MNXR95482

2. Guanine Phosphoribosyltransferase, EC 2.4.2.22, 2.4.2.7, 2.4.2.8
   Guanine + 5-Phospho-alpha-D-ribose 1-diphosphate -> GMP + Diphosphate  (cytoplasm)
   Genes: HMPREF1863_RS03490 or HMPREF1863_RS05800
   Rhea 25427; KEGG R01229; MetaNetX MNXR100409

3. Hypoxanthine Phosphoribosyltransferase (Hypoxanthine), EC 2.4.2.8
   Hypoxanthine + 5-Phospho-alpha-D-ribose 1-diphosphate -> IMP + Diphosphate  (cytoplasm)
   Genes: HMPREF1863_RS03490 or HMPREF1863_RS05800
   Rhea 17976; KEGG R01132; MetaNetX MNXR100752

4. uracil phosphoribosyltransferase, EC 2.4.2.9
   5-Phospho-alpha-D-ribose 1-diphosphate + uracil -> Diphosphate + UMP  (cytoplasm)
   Genes: HMPREF1863_RS07740 and (HMPREF1863_RS07740 or HMPREF1863_RS02165)
   KEGG R00966; MetaNetX MNXR105142

Genes: HMPREF1863_RS01645, HMPREF1863_RS03490, HMPREF1863_RS05800, HMPREF1863_RS07740, HMPREF1863_RS02165

Subsystem: Nucleotide salvage pathway